Reactions with no subsystem in an organism or community that the file does not name (part 3 of 5)
Subsystem of modellotestvelocita (aresio/LASSIE), a genome-scale metabolic model of an organism or community that the file does not name. It holds 3198 reactions.

reaction | equation | compartment | EC | gene rule | PMID
R2698 | X1878 + X2880 -> X2101 + X3886 | compartment01 | - | - | -
R1144 | X3886 + X4042 -> | compartment01 | - | - | -
R2785 | X1878 -> X1188 + X2620 | compartment01 | - | - | -
R471 | X1188 -> 2 X734 | compartment01 | - | - | -
R1273 | X2215 -> 2 X2992 | compartment01 | - | - | -
R1484 | X2992 + X3525 -> | compartment01 | - | - | -
R1535 | X2992 + X3103 -> X632 + X3207 | compartment01 | - | - | -
R235 | X570 + X3207 -> | compartment01 | - | - | -
R1490 | X369 + X1916 -> X228 + X2522 | compartment01 | - | - | -
R3278 | X1433 + X2522 -> | compartment01 | - | - | -
R2103 | 2 X369 -> X1827 + X1962 | compartment01 | - | - | -
R493 | 2 X1827 -> X1041 + X2925 | compartment01 | - | - | -
R816 | X1041 -> X2365 + X2605 | compartment01 | - | - | -
R3509 | X2627 + X2925 -> X2229 | compartment01 | - | - | -
R3103 | X1827 + X3467 -> X2403 + X3799 | compartment01 | - | - | -
R3740 | X1827 + X3578 -> X2895 + X3422 | compartment01 | - | - | -
R3715 | X1007 + X2895 -> X540 + X1193 | compartment01 | - | - | -
R3305 | X1193 + X1515 -> X2046 + X3771 | compartment01 | - | - | -
R3659 | X540 + X3966 -> | compartment01 | - | - | -
R3756 | X2895 -> X3345 + X3920 | compartment01 | - | - | -
R34 | 2 X3345 -> X1293 | compartment01 | - | - | -
R2478 | 2 X3345 -> X2325 | compartment01 | - | - | -
R4054 | X1394 + X3345 -> | compartment01 | - | - | -
R1890 | X3422 -> 2 X201 | compartment01 | - | - | -
R309 | X201 -> 2 X1754 | compartment01 | - | - | -
R929 | X201 + X3155 -> X236 | compartment01 | - | - | -
R2854 | X236 + X1389 -> | compartment01 | - | - | -
R3771 | X2694 + X3517 -> | compartment01 | - | - | -
R1983 | X1680 + X3982 -> X3261 | compartment01 | - | - | -
R1910 | 2 X2502 -> X176 + X4067 | compartment01 | - | - | -
R2816 | X2502 + X2748 -> | compartment01 | - | - | -
R2411 | 2 X2131 -> X2813 + X3806 | compartment01 | - | - | -
R931 | X2150 + X2813 -> X4064 | compartment01 | - | - | -
R2537 | X809 + X2813 -> X1808 + X2458 | compartment01 | - | - | -
R1171 | X1808 + X3890 -> | compartment01 | - | - | -
R3794 | X1808 + X2520 -> X234 + X1834 | compartment01 | - | - | -
R2497 | X234 + X2044 -> | compartment01 | - | - | -
R3151 | X234 -> 2 X1311 | compartment01 | - | - | -
R2035 | X1311 -> X17 + X2105 | compartment01 | - | - | -
R1059 | X17 + X2302 -> | compartment01 | - | - | -
R2595 | X17 + X1938 -> | compartment01 | - | - | -
R2686 | 2 X17 -> X2710 | compartment01 | - | - | -
R2457 | 2 X2710 -> X3807 | compartment01 | - | - | -
R3732 | X2710 + X2959 -> X2365 | compartment01 | - | - | -
R1706 | 2 X2105 -> X1183 + X3601 | compartment01 | - | - | -
R397 | 2 X1183 -> X1003 + X3614 | compartment01 | - | - | -
R1439 | X1003 + X2064 -> X2547 | compartment01 | - | - | -
R1115 | X2547 -> 2 X3096 | compartment01 | - | - | -
R3840 | 2 X2547 -> X3767 | compartment01 | - | - | -
R1037 | X3614 -> 2 X2485 | compartment01 | - | - | -
R1637 | X2939 + X3614 -> X752 + X2913 | compartment01 | - | - | -
R3209 | X1223 + X2913 -> X3058 + X4028 | compartment01 | - | - | -
R340 | 2 X3058 -> X1904 + X2970 | compartment01 | - | - | -
R2728 | X1430 + X3058 -> X2439 + X3288 | compartment01 | - | - | -
R2862 | X3058 -> X1951 + X4015 | compartment01 | - | - | -
R1444 | X2783 + X4028 -> X901 + X3748 | compartment01 | - | - | -
R1963 | X3614 + X3660 -> X1366 + X2385 | compartment01 | - | - | -
R1721 | 2 X1366 -> X976 | compartment01 | - | - | -
R2005 | X3614 -> X2363 + X2450 | compartment01 | - | - | -
R1814 | X2363 + X2816 -> X447 + X1690 | compartment01 | - | - | -
R952 | X1183 + X1762 -> X2104 + X2362 | compartment01 | - | - | -
R893 | X1974 + X2104 -> | compartment01 | - | - | -
R2580 | X878 + X1183 -> | compartment01 | - | - | -
R3347 | X203 + X3601 -> X4030 | compartment01 | - | - | -
R2487 | X782 + X2105 -> | compartment01 | - | - | -
R3315 | 2 X234 -> X1346 | compartment01 | - | - | -
R3507 | X2280 + X2813 -> X2226 | compartment01 | - | - | -
R2528 | X3183 -> X1790 + X3743 | compartment01 | - | - | -
R1816 | X495 + X2223 -> X2091 | compartment01 | - | - | -
R3328 | X495 + X1155 -> | compartment01 | - | - | -
R2846 | X2206 + X4021 -> | compartment01 | - | - | -
R1556 | X2897 + X3561 -> X405 | compartment01 | - | - | -
R1918 | X405 -> 2 X1711 | compartment01 | - | - | -
R4013 | X3561 -> X2352 + X2450 | compartment01 | - | - | -
R640 | 2 X1148 -> X60 + X906 | compartment01 | - | - | -
R927 | X60 + X2505 -> | compartment01 | - | - | -
R1996 | X60 + X785 -> X3171 | compartment01 | - | - | -
R453 | X160 + X906 -> X480 | compartment01 | - | - | -
R3911 | X906 -> 2 X1674 | compartment01 | - | - | -
R3311 | X2731 -> X537 + X3971 | compartment01 | - | - | -
R3488 | X37 + X2642 -> X2815 | compartment01 | - | - | -
R3853 | X506 -> 2 X810 | compartment01 | - | - | -
R3762 | X417 + X719 -> | compartment01 | - | - | -
R3042 | X3484 -> X2758 + X3393 | compartment01 | - | - | -
R1342 | X1228 + X2533 -> X2793 | compartment01 | - | - | -
R2965 | 2 X2793 -> X1617 | compartment01 | - | - | -
R1510 | X1228 + X3059 -> X554 | compartment01 | - | - | -
R3849 | X3132 + X4061 -> X2599 | compartment01 | - | - | -
R3344 | X1942 -> 2 X3314 | compartment01 | - | - | -
R2154 | X387 + X763 -> | compartment01 | - | - | -
R3704 | X763 + X1676 -> X91 + X2763 | compartment01 | - | - | -
R3707 | X763 + X3925 -> X3227 + X3868 | compartment01 | - | - | -
R2868 | 2 X3868 -> X1742 + X2002 | compartment01 | - | - | -
R995 | X1819 + X2906 -> X240 + X2340 | compartment01 | - | - | -
R1952 | X1256 -> X594 + X912 | compartment01 | - | - | -
R1604 | X535 + X594 -> X720 | compartment01 | - | - | -
R2938 | X594 -> 2 X303 | compartment01 | - | - | -
R329 | X303 -> X1071 + X1354 | compartment01 | - | - | -
R318 | X1213 + X1354 -> X11 + X3882 | compartment01 | - | - | -
R258 | X11 + X1819 -> | compartment01 | - | - | -
R3779 | X11 -> X1168 + X1356 | compartment01 | - | - | -
R2151 | X676 + X1354 -> X1927 + X3031 | compartment01 | - | - | -
R2127 | X1927 -> X1542 + X3140 | compartment01 | - | - | -
R697 | X2013 + X3140 -> X584 + X1959 | compartment01 | - | - | -
R2928 | 2 X584 -> X1691 | compartment01 | - | - | -
R3945 | X584 -> X3122 + X3796 | compartment01 | - | - | -
R1334 | X3122 -> X1180 + X3390 | compartment01 | - | - | -
R2107 | 2 X3122 -> X1043 | compartment01 | - | - | -
R1473 | X3140 -> X1955 + X3251 | compartment01 | - | - | -
R3874 | X1955 -> 2 X686 | compartment01 | - | - | -
R198 | X3251 -> X23 + X992 | compartment01 | - | - | -
R1145 | X3251 -> 2 X2019 | compartment01 | - | - | -
R2013 | X1756 + X2019 -> X780 | compartment01 | - | - | -
R3989 | 2 X780 -> X2596 | compartment01 | - | - | -
R657 | 2 X2596 -> X2923 | compartment01 | - | - | -
R806 | 2 X2596 -> X153 + X2065 | compartment01 | - | - | -
R414 | 2 X153 -> X1920 | compartment01 | - | - | -
R803 | X153 + X2094 -> X1135 + X3250 | compartment01 | - | - | -
R1016 | X1135 -> X1980 + X3590 | compartment01 | - | - | -
R998 | X1980 -> X151 + X2511 | compartment01 | - | - | -
R1574 | X1980 -> 2 X470 | compartment01 | - | - | -
R1997 | X470 + X2936 -> | compartment01 | - | - | -
R2037 | X1410 + X1980 -> | compartment01 | - | - | -
R2907 | X3250 -> X2683 + X3839 | compartment01 | - | - | -
R290 | 2 X3839 -> X45 + X618 | compartment01 | - | - | -
R3370 | 2 X45 -> X2994 | compartment01 | - | - | -
R234 | 2 X2994 -> X2654 + X3106 | compartment01 | - | - | -
R3314 | X1756 + X2654 -> X2611 + X3964 | compartment01 | - | - | -
R3038 | 2 X3964 -> X2385 | compartment01 | - | - | -
R3813 | 2 X2654 -> X2303 | compartment01 | - | - | -
R2893 | X2303 + X2760 -> X1087 + X3576 | compartment01 | - | - | -
R3000 | X1006 + X3576 -> | compartment01 | - | - | -
R3905 | 2 X2303 -> X732 + X2486 | compartment01 | - | - | -
R1904 | X47 + X732 -> X2017 + X2868 | compartment01 | - | - | -
R1076 | X2017 + X2355 -> | compartment01 | - | - | -
R1805 | X2201 + X2994 -> X1883 | compartment01 | - | - | -
R2545 | X1883 + X3521 -> X2118 + X3737 | compartment01 | - | - | -
R1892 | X2118 -> X3767 + X3931 | compartment01 | - | - | -
R2518 | X2990 + X3737 -> X3834 | compartment01 | - | - | -
R2290 | X387 + X3834 -> | compartment01 | - | - | -
R2247 | 2 X2994 -> X3093 | compartment01 | - | - | -
R1362 | X1217 + X3093 -> | compartment01 | - | - | -
R2872 | X2994 -> X347 + X869 | compartment01 | - | - | -
R2260 | X347 + X2321 -> | compartment01 | - | - | -
R1887 | X323 + X3839 -> X100 | compartment01 | - | - | -
R2427 | X772 + X3839 -> | compartment01 | - | - | -
R3828 | X193 + X3250 -> X953 | compartment01 | - | - | -
R3769 | X153 + X395 -> X2600 | compartment01 | - | - | -
R1346 | X303 -> X1302 + X3676 | compartment01 | - | - | -
R872 | 2 X912 -> X3352 | compartment01 | - | - | -
R2603 | X708 + X3352 -> X3291 | compartment01 | - | - | -
R2691 | X1540 + X3352 -> X2651 | compartment01 | - | - | -
R3121 | 2 X3352 -> X98 | compartment01 | - | - | -
R3160 | X3352 -> X480 + X1032 | compartment01 | - | - | -
R2176 | X1032 + X1075 -> X120 | compartment01 | - | - | -
R2650 | X1032 + X1486 -> | compartment01 | - | - | -
R1027 | X912 + X3844 -> X171 | compartment01 | - | - | -
R2837 | X171 + X3872 -> X2975 + X3720 | compartment01 | - | - | -
R2906 | X171 -> X3330 + X3685 | compartment01 | - | - | -
R1048 | 2 X3330 -> X3194 + X3874 | compartment01 | - | - | -
R2343 | 2 X3874 -> X2995 + X3213 | compartment01 | - | - | -
R2821 | X1256 + X1886 -> X1209 | compartment01 | - | - | -
R3388 | X1256 + X1891 -> X2230 | compartment01 | - | - | -
R587 | X2230 + X2693 -> X2404 + X3002 | compartment01 | - | - | -
R28 | 2 X2404 -> X892 + X2173 | compartment01 | - | - | -
R332 | 2 X2173 -> X3192 | compartment01 | - | - | -
R2607 | X2094 + X3192 -> | compartment01 | - | - | -
R2634 | 2 X3192 -> X175 | compartment01 | - | - | -
R410 | X175 + X1014 -> | compartment01 | - | - | -
R421 | 2 X175 -> X485 | compartment01 | - | - | -
R2659 | X175 -> 2 X666 | compartment01 | - | - | -
R3729 | X3192 -> 2 X585 | compartment01 | - | - | -
R2670 | X585 + X1782 -> X485 + X2694 | compartment01 | - | - | -
R774 | X2404 -> X687 + X3693 | compartment01 | - | - | -
R1668 | X2404 + X3369 -> X2975 | compartment01 | - | - | -
R2968 | X2230 + X3747 -> X3381 + X3515 | compartment01 | - | - | -
R3338 | X2230 + X3742 -> | compartment01 | - | - | -
R3233 | 2 X1438 -> X439 + X2426 | compartment01 | - | - | -
R137 | X824 + X2426 -> X1754 + X2041 | compartment01 | - | - | -
R898 | 2 X2426 -> X1719 + X2626 | compartment01 | - | - | -
R3281 | 2 X2735 -> X215 + X1902 | compartment01 | - | - | -
R2232 | X215 + X429 -> X3751 | compartment01 | - | - | -
R299 | X2217 + X3751 -> X2005 + X4056 | compartment01 | - | - | -
R3981 | X3751 -> 2 X829 | compartment01 | - | - | -
R3187 | 2 X3016 -> X406 + X3438 | compartment01 | - | - | -
R1348 | X3438 + X3554 -> | compartment01 | - | - | -
R2142 | X3438 -> X197 + X252 | compartment01 | - | - | -
R2569 | X406 -> 2 X783 | compartment01 | - | - | -
R3285 | X406 + X1435 -> | compartment01 | - | - | -
R2793 | X1977 + X4079 -> X15 + X1762 | compartment01 | - | - | -
R119 | X1560 + X1762 -> X2207 + X3398 | compartment01 | - | - | -
R3952 | X2207 + X3109 -> X3072 | compartment01 | - | - | -
R2169 | 2 X3398 -> X3688 | compartment01 | - | - | -
R2777 | 2 X3398 -> X941 | compartment01 | - | - | -
R3975 | X561 + X3398 -> X3044 + X3893 | compartment01 | - | - | -
R3150 | X475 + X1320 -> X570 | compartment01 | - | - | -
R382 | X570 -> 2 X2350 | compartment01 | - | - | -
R3062 | X1787 + X2504 -> X3254 + X4040 | compartment01 | - | - | -
R3047 | 2 X3254 -> X1111 | compartment01 | - | - | -
R2225 | 2 X1111 -> X3234 + X4015 | compartment01 | - | - | -
R1225 | 2 X3234 -> X909 + X3281 | compartment01 | - | - | -
R3614 | X320 + X909 -> | compartment01 | - | - | -
R1571 | X376 + X3777 -> | compartment01 | - | - | -
R3976 | X857 + X3777 -> | compartment01 | - | - | -
R3034 | X2791 -> X521 + X2057 | compartment01 | - | - | -
R3686 | X2791 -> 2 X2303 | compartment01 | - | - | -
R882 | X2880 -> X230 + X2513 | compartment01 | - | - | -
R4092 | X1439 + X2880 -> X2412 + X3613 | compartment01 | - | - | -
R1464 | X202 + X2944 -> X1432 | compartment01 | - | - | -
R943 | X30 -> X107 + X2842 | compartment01 | - | - | -
R1383 | X107 -> X2444 + X2733 | compartment01 | - | - | -
R1112 | X2444 -> X202 + X1722 | compartment01 | - | - | -
R2184 | X2733 -> 2 X1023 | compartment01 | - | - | -
R3341 | X1023 + X3042 -> X2066 | compartment01 | - | - | -
R1065 | X823 + X2842 -> X293 + X473 | compartment01 | - | - | -
R2164 | 2 X293 -> X1620 + X2161 | compartment01 | - | - | -
R790 | X2161 -> 2 X2383 | compartment01 | - | - | -
R1425 | X473 -> X2877 + X3298 | compartment01 | - | - | -
R954 | X4 + X2877 -> X307 | compartment01 | - | - | -
R2444 | 2 X307 -> X603 | compartment01 | - | - | -
R573 | X541 + X603 -> | compartment01 | - | - | -
R2845 | 2 X307 -> X581 + X1568 | compartment01 | - | - | -
R3094 | X581 -> X93 + X1382 | compartment01 | - | - | -
R3238 | X1382 + X3418 -> X1243 | compartment01 | - | - | -
R390 | X1243 + X3275 -> X1347 + X1719 | compartment01 | - | - | -
R463 | X137 + X1347 -> X306 + X3798 | compartment01 | - | - | -
R1597 | X1243 + X3747 -> | compartment01 | - | - | -
R2612 | X1243 -> 2 X1007 | compartment01 | - | - | -
R3395 | 2 X581 -> X41 + X200 | compartment01 | - | - | -
R238 | X41 + X1485 -> X1325 + X2340 | compartment01 | - | - | -
R623 | 2 X41 -> X1718 + X3944 | compartment01 | - | - | -
R2742 | 2 X41 -> X621 | compartment01 | - | - | -
R473 | X621 -> X801 + X2231 | compartment01 | - | - | -
R248 | X696 + X2231 -> X1573 + X2982 | compartment01 | - | - | -
R857 | X146 + X1573 -> X674 + X1464 | compartment01 | - | - | -
R3979 | X1368 + X2982 -> X1707 + X3668 | compartment01 | - | - | -
R2077 | 2 X1707 -> X1477 + X2871 | compartment01 | - | - | -
R287 | X1140 + X2231 -> X1084 + X3949 | compartment01 | - | - | -
R2585 | X3949 -> 2 X1495 | compartment01 | - | - | -
R327 | X801 -> 2 X58 | compartment01 | - | - | -
R1177 | 2 X621 -> X3374 | compartment01 | - | - | -
R1548 | 2 X473 -> X1428 + X4065 | compartment01 | - | - | -
R2979 | X2947 + X4065 -> X369 | compartment01 | - | - | -
R3250 | 2 X2562 -> X2300 | compartment01 | - | - | -
R3017 | X1988 + X2300 -> X3339 | compartment01 | - | - | -
R2267 | X1699 + X3816 -> | compartment01 | - | - | -
R3432 | X81 + X1728 -> X1120 + X1675 | compartment01 | - | - | -
R2564 | X2083 + X4007 -> | compartment01 | - | - | -
R4065 | X2083 + X3360 -> | compartment01 | - | - | -
R435 | X661 + X2155 -> X2247 | compartment01 | - | - | -
R3642 | 2 X2155 -> X1470 + X2503 | compartment01 | - | - | -
R1801 | X1677 + X2684 -> | compartment01 | - | - | -
R2593 | X3167 + X3338 -> X2188 | compartment01 | - | - | -
R27 | X156 -> X520 + X2058 | compartment01 | - | - | -
R37 | X3842 -> X1316 + X1931 | compartment01 | - | - | -
R614 | X1316 -> X1868 + X4012 | compartment01 | - | - | -
R44 | X2832 + X3875 -> | compartment01 | - | - | -
R52 | X2738 + X3172 -> | compartment01 | - | - | -
R53 | 2 X2852 -> X2483 | compartment01 | - | - | -
R64 | X2237 -> X2808 + X3349 | compartment01 | - | - | -
R72 | 2 X1604 -> X2617 + X2689 | compartment01 | - | - | -
R38 | X2689 -> X1261 + X2302 | compartment01 | - | - | -
R462 | 2 X2302 -> X510 | compartment01 | - | - | -
R418 | 2 X510 -> X3013 + X3814 | compartment01 | - | - | -
R982 | X3606 + X3814 -> X2122 | compartment01 | - | - | -
R470 | X2122 -> X50 + X379 | compartment01 | - | - | -
R3455 | X379 + X1130 -> | compartment01 | - | - | -
R1215 | X50 -> 2 X767 | compartment01 | - | - | -
R430 | X767 -> X1675 + X2149 | compartment01 | - | - | -
R823 | X613 + X2302 -> X2000 + X3739 | compartment01 | - | - | -
R1901 | 2 X2000 -> X1675 + X2402 | compartment01 | - | - | -
R4030 | X2000 + X2372 -> X1470 + X1890 | compartment01 | - | - | -
R2962 | 2 X1890 -> X3476 | compartment01 | - | - | -
R3178 | 2 X3476 -> X3246 + X3345 | compartment01 | - | - | -
R2445 | X351 + X2302 -> X82 | compartment01 | - | - | -
R73 | 2 X1330 -> X1946 + X3664 | compartment01 | - | - | -
R87 | X321 + X3164 -> | compartment01 | - | - | -
R94 | X2540 + X3294 -> X3733 | compartment01 | - | - | -
R95 | X1474 + X3063 -> | compartment01 | - | - | -
R100 | 2 X1629 -> X124 + X2942 | compartment01 | - | - | -
R101 | X605 + X2687 -> X3916 + X4079 | compartment01 | - | - | -
R107 | X1521 -> 2 X51 | compartment01 | - | - | -
R114 | X213 -> 2 X567 | compartment01 | - | - | -
R117 | X3499 -> X2267 + X3709 | compartment01 | - | - | -
R124 | 2 X4093 -> X1658 + X2213 | compartment01 | - | - | -
R281 | 2 X2213 -> X763 + X3369 | compartment01 | - | - | -
R2830 | 2 X3369 -> X1464 | compartment01 | - | - | -
R781 | 2 X2213 -> X1882 + X1955 | compartment01 | - | - | -
R125 | 2 X4023 -> X3681 | compartment01 | - | - | -
R128 | 2 X2472 -> X1685 + X3290 | compartment01 | - | - | -
R300 | X451 + X1685 -> X1867 | compartment01 | - | - | -
R3519 | 2 X1867 -> X1713 | compartment01 | - | - | -
R3531 | X1867 -> 2 X1430 | compartment01 | - | - | -
R129 | 2 X2706 -> X675 | compartment01 | - | - | -
R134 | 2 X1456 -> X2773 | compartment01 | - | - | -
R2476 | X2466 + X2773 -> X2563 + X3963 | compartment01 | - | - | -
R353 | X2893 + X3963 -> | compartment01 | - | - | -
R3539 | 2 X3963 -> X2197 + X3336 | compartment01 | - | - | -
R99 | X2107 + X2197 -> X871 | compartment01 | - | - | -
R326 | X871 + X2361 -> X1286 + X3606 | compartment01 | - | - | -
R1995 | X1286 -> X244 + X1144 | compartment01 | - | - | -
R2818 | X3606 -> 2 X1636 | compartment01 | - | - | -
R1596 | 2 X1636 -> X1865 | compartment01 | - | - | -
R1110 | X2197 + X2264 -> X355 + X2924 | compartment01 | - | - | -
R2653 | X2197 + X3064 -> X1611 + X3918 | compartment01 | - | - | -
R1042 | X3918 -> 2 X310 | compartment01 | - | - | -
R2743 | 2 X2197 -> X358 + X2106 | compartment01 | - | - | -
R141 | X466 + X3320 -> X2118 + X3221 | compartment01 | - | - | -
R144 | X1273 + X3373 -> X528 | compartment01 | - | - | -
R588 | X528 -> X121 + X3363 | compartment01 | - | - | -
R260 | X121 -> 2 X1246 | compartment01 | - | - | -
R2546 | X121 -> 2 X3049 | compartment01 | - | - | -
R1361 | X3363 -> X660 + X2364 | compartment01 | - | - | -
R1381 | X528 + X2323 -> X2268 | compartment01 | - | - | -
R415 | X1763 + X2268 -> | compartment01 | - | - | -
R2899 | 2 X528 -> X3331 + X3997 | compartment01 | - | - | -
R460 | X1116 + X3331 -> X912 | compartment01 | - | - | -
R146 | X71 -> X2050 + X2310 | compartment01 | - | - | -
R149 | X1225 + X3877 -> X2014 | compartment01 | - | - | -
R3367 | X32 + X2014 -> X358 + X3317 | compartment01 | - | - | -
R130 | 2 X3317 -> X738 | compartment01 | - | - | -
R59 | 2 X738 -> X3921 | compartment01 | - | - | -
R1840 | X738 + X3153 -> X475 | compartment01 | - | - | -
R151 | 2 X1192 -> X1500 + X2085 | compartment01 | - | - | -
R2067 | X2085 + X3525 -> | compartment01 | - | - | -
R4052 | X1436 + X2085 -> | compartment01 | - | - | -
R157 | X1429 -> 2 X1310 | compartment01 | - | - | -
R158 | 2 X530 -> X2083 | compartment01 | - | - | -
R164 | 2 X2854 -> X2467 + X3262 | compartment01 | - | - | -
R4 | X3262 -> X2952 + X3829 | compartment01 | - | - | -
R3982 | X2952 -> 2 X1228 | compartment01 | - | - | -
R2199 | X3262 -> 2 X2512 | compartment01 | - | - | -
R169 | X2648 + X3765 -> | compartment01 | - | - | -
R170 | X821 -> X1622 + X3785 | compartment01 | - | - | -
R1235 | X2713 + X3785 -> | compartment01 | - | - | -
R1945 | 2 X3785 -> X1943 | compartment01 | - | - | -
R2875 | X628 + X3785 -> | compartment01 | - | - | -
R3624 | X722 + X3785 -> X1754 + X3218 | compartment01 | - | - | -
R172 | 2 X530 -> X364 + X1265 | compartment01 | - | - | -
R2428 | X1265 -> 2 X1141 | compartment01 | - | - | -
R3767 | 2 X1265 -> X1912 + X3147 | compartment01 | - | - | -
R3310 | X364 + X2376 -> X4029 | compartment01 | - | - | -
R2784 | X878 + X4029 -> | compartment01 | - | - | -
R3821 | 2 X364 -> X571 | compartment01 | - | - | -
R3301 | X571 + X3911 -> | compartment01 | - | - | -
R176 | 2 X3312 -> X2709 | compartment01 | - | - | -
R190 | X169 + X2621 -> X1765 | compartment01 | - | - | -
R213 | X2734 -> X2111 + X4068 | compartment01 | - | - | -
R1125 | X186 + X2111 -> | compartment01 | - | - | -
R1639 | X490 + X2111 -> X1247 + X3018 | compartment01 | - | - | -
R1216 | X1247 -> 2 X1744 | compartment01 | - | - | -
R2205 | 2 X1247 -> X951 + X1923 | compartment01 | - | - | -
R945 | X3018 -> 2 X226 | compartment01 | - | - | -
R220 | 2 X1950 -> X1565 | compartment01 | - | - | -
R869 | X1565 + X4052 -> X2218 | compartment01 | - | - | -
R2708 | X541 + X2218 -> X2322 + X2506 | compartment01 | - | - | -
R3761 | X2506 + X3866 -> X813 + X2788 | compartment01 | - | - | -
R559 | X2788 + X4086 -> | compartment01 | - | - | -
R2368 | X1774 + X2788 -> X938 | compartment01 | - | - | -
R2519 | 2 X2788 -> X1745 | compartment01 | - | - | -
R30 | 2 X1745 -> X2735 | compartment01 | - | - | -
R996 | 2 X1745 -> X2681 + X2798 | compartment01 | - | - | -
R829 | 2 X2681 -> X627 + X1245 | compartment01 | - | - | -
R888 | X2798 -> 2 X1135 | compartment01 | - | - | -
R3703 | X757 + X1745 -> X2545 | compartment01 | - | - | -
R631 | X2545 -> X2495 + X3735 | compartment01 | - | - | -
R1663 | X2495 -> X2233 + X2866 | compartment01 | - | - | -
R2066 | X2495 + X3545 -> X217 + X3866 | compartment01 | - | - | -
R3749 | X2199 + X2495 -> X2508 + X2709 | compartment01 | - | - | -
R1737 | 2 X2545 -> X2732 | compartment01 | - | - | -
R3387 | 2 X2732 -> X526 + X893 | compartment01 | - | - | -
R3916 | X893 -> X501 + X1966 | compartment01 | - | - | -
R3265 | X1565 + X3488 -> X3383 | compartment01 | - | - | -
R1178 | X3383 -> 2 X2848 | compartment01 | - | - | -
R1798 | X977 + X3383 -> | compartment01 | - | - | -
R239 | 2 X2253 -> X2736 + X3529 | compartment01 | - | - | -
R641 | X559 + X2736 -> | compartment01 | - | - | -
R1497 | X3529 -> 2 X1657 | compartment01 | - | - | -
R240 | X77 -> 2 X3771 | compartment01 | - | - | -
R241 | 2 X2561 -> X1478 + X3745 | compartment01 | - | - | -
R244 | X160 -> X2663 + X2883 | compartment01 | - | - | -
R1862 | X1972 + X2663 -> X406 | compartment01 | - | - | -
R251 | X823 -> 2 X2223 | compartment01 | - | - | -
R254 | X2 + X1368 -> X381 + X2128 | compartment01 | - | - | -
R3835 | X1654 + X2128 -> X171 | compartment01 | - | - | -
R1161 | X381 -> 2 X3892 | compartment01 | - | - | -
R277 | 2 X878 -> X2383 + X3769 | compartment01 | - | - | -
R293 | X1811 -> 2 X1779 | compartment01 | - | - | -
R304 | 2 X2553 -> X964 | compartment01 | - | - | -
R305 | X1004 + X3996 -> X3050 | compartment01 | - | - | -
R315 | 2 X3051 -> X2307 + X3237 | compartment01 | - | - | -
R2693 | X1587 + X2307 -> | compartment01 | - | - | -
R316 | 2 X1823 -> X3044 | compartment01 | - | - | -
R321 | X2757 -> X193 + X3239 | compartment01 | - | - | -
R1442 | 2 X193 -> X1644 | compartment01 | - | - | -
R1717 | X1644 -> 2 X3224 | compartment01 | - | - | -
R2709 | X1050 + X3224 -> | compartment01 | - | - | -
R2376 | X1644 + X2897 -> X3564 | compartment01 | - | - | -
R2511 | X1644 -> 2 X1277 | compartment01 | - | - | -
R3988 | X1289 + X1644 -> X1445 + X2305 | compartment01 | - | - | -
R3918 | X468 + X1445 -> X2203 | compartment01 | - | - | -
R3857 | 2 X193 -> X3081 + X3955 | compartment01 | - | - | -
R336 | 2 X1809 -> X1928 + X2242 | compartment01 | - | - | -
R2591 | X1928 + X3999 -> X1381 | compartment01 | - | - | -
R3128 | X1928 -> X2359 + X3386 | compartment01 | - | - | -
R3866 | 2 X1928 -> X780 + X3513 | compartment01 | - | - | -
R338 | 2 X2551 -> X514 + X2440 | compartment01 | - | - | -
R343 | 2 X2951 -> X3372 + X3573 | compartment01 | - | - | -
R344 | 2 X1968 -> X3623 + X4011 | compartment01 | - | - | -
R1735 | X2679 + X3623 -> | compartment01 | - | - | -
R2314 | 2 X3623 -> X1900 + X3616 | compartment01 | - | - | -
R142 | 2 X1900 -> X690 + X1500 | compartment01 | - | - | -
R2865 | X802 + X3623 -> X649 + X1268 | compartment01 | - | - | -
R1402 | 2 X649 -> X396 | compartment01 | - | - | -
R2549 | X649 -> 2 X4062 | compartment01 | - | - | -
R3434 | X3514 + X4062 -> X1905 | compartment01 | - | - | -
R3494 | X649 + X2063 -> X3571 | compartment01 | - | - | -
R3864 | 2 X3623 -> X1490 + X2227 | compartment01 | - | - | -
R1575 | 2 X1490 -> X1813 + X3496 | compartment01 | - | - | -
R3290 | X2542 + X3496 -> X1522 + X1871 | compartment01 | - | - | -
R2608 | X1397 + X1490 -> | compartment01 | - | - | -
R345 | X3136 + X3191 -> | compartment01 | - | - | -
R360 | 2 X1396 -> X187 + X831 | compartment01 | - | - | -
R425 | 2 X187 -> X1232 + X1393 | compartment01 | - | - | -
R1900 | X1393 + X3521 -> X740 + X3943 | compartment01 | - | - | -
R1408 | X305 + X740 -> | compartment01 | - | - | -
R2500 | X831 -> X704 + X3744 | compartment01 | - | - | -
R365 | X3430 -> 2 X2284 | compartment01 | - | - | -
R367 | 2 X3451 -> X1067 + X2414 | compartment01 | - | - | -
R1666 | 2 X2414 -> X713 | compartment01 | - | - | -
R373 | 2 X1437 -> X158 + X843 | compartment01 | - | - | -
R374 | 2 X3123 -> X1465 + X2608 | compartment01 | - | - | -
R491 | X1465 -> 2 X2514 | compartment01 | - | - | -
R1688 | X1465 + X3884 -> X1099 | compartment01 | - | - | -
R376 | 2 X2765 -> X1943 + X2059 | compartment01 | - | - | -
R378 | X1176 + X2422 -> | compartment01 | - | - | -
R387 | X491 -> 2 X1426 | compartment01 | - | - | -
R404 | X3328 -> X3725 + X3772 | compartment01 | - | - | -
R3698 | X741 + X3725 -> X1630 | compartment01 | - | - | -
R762 | X934 + X1630 -> X2169 + X3042 | compartment01 | - | - | -
R1634 | X2169 + X3368 -> X2418 + X3349 | compartment01 | - | - | -
R3190 | 2 X2418 -> X1299 + X3270 | compartment01 | - | - | -
R1693 | X722 + X1299 -> X253 | compartment01 | - | - | -
R2762 | X253 + X2865 -> X2805 + X3422 | compartment01 | - | - | -
R3320 | X1299 -> X1717 + X3246 | compartment01 | - | - | -
R1664 | X3772 -> X1014 + X3888 | compartment01 | - | - | -
R2824 | X1014 + X1835 -> X19 | compartment01 | - | - | -
R1152 | X3888 -> X3760 + X3767 | compartment01 | - | - | -
R417 | 2 X3987 -> X254 + X623 | compartment01 | - | - | -
R3883 | X623 -> X1446 + X2273 | compartment01 | - | - | -
R428 | X134 -> 2 X802 | compartment01 | - | - | -
R432 | 2 X4087 -> X3210 | compartment01 | - | - | -
R434 | X642 -> 2 X546 | compartment01 | - | - | -
R1777 | X546 + X1533 -> X411 | compartment01 | - | - | -
R3871 | 2 X411 -> X836 | compartment01 | - | - | -
R438 | X2540 -> 2 X3690 | compartment01 | - | - | -
R439 | X3634 -> X1804 + X3050 | compartment01 | - | - | -
R447 | X374 -> X229 + X4077 | compartment01 | - | - | -
R1349 | X229 + X2339 -> X1569 + X3654 | compartment01 | - | - | -
R3679 | 2 X3654 -> X38 + X3400 | compartment01 | - | - | -
R964 | X38 -> X309 + X3001 | compartment01 | - | - | -
R77 | X3001 -> 2 X3888 | compartment01 | - | - | -
R3437 | X3001 + X4009 -> X3501 | compartment01 | - | - | -
R1143 | X3975 + X4077 -> X2787 | compartment01 | - | - | -
R1793 | X2697 + X4077 -> | compartment01 | - | - | -
R452 | 2 X1330 -> X1131 + X4001 | compartment01 | - | - | -
R454 | 2 X3228 -> X234 | compartment01 | - | - | -
R455 | 2 X3493 -> X2129 + X4030 | compartment01 | - | - | -
R342 | X2129 + X3718 -> X2719 | compartment01 | - | - | -
R479 | X3076 -> X966 + X3923 | compartment01 | - | - | -
R492 | X1555 -> X517 + X3306 | compartment01 | - | - | -
R497 | 2 X2589 -> X1761 | compartment01 | - | - | -
R3108 | X442 + X1761 -> X2880 | compartment01 | - | - | -
R3848 | X1761 -> 2 X3530 | compartment01 | - | - | -
R1870 | 2 X3530 -> X1331 | compartment01 | - | - | -
R3536 | X2446 + X3530 -> X48 + X1830 | compartment01 | - | - | -
R3974 | 2 X3530 -> X939 + X3667 | compartment01 | - | - | -
R3322 | X939 -> 2 X2766 | compartment01 | - | - | -
R499 | X2411 + X3958 -> X3108 | compartment01 | - | - | -
R225 | X3108 -> 2 X1595 | compartment01 | - | - | -
R2991 | X3108 -> X1848 + X3398 | compartment01 | - | - | -
R3467 | X1848 -> X1636 + X2590 | compartment01 | - | - | -
R500 | X92 + X3126 -> X3826 | compartment01 | - | - | -
R974 | 2 X3826 -> X2509 | compartment01 | - | - | -
R502 | X1491 + X3185 -> X556 + X695 | compartment01 | - | - | -
R2583 | 2 X695 -> X146 + X379 | compartment01 | - | - | -
R1847 | X141 + X146 -> X1060 + X3584 | compartment01 | - | - | -
R145 | 2 X1060 -> X785 | compartment01 | - | - | -
R1403 | 2 X1060 -> X2352 | compartment01 | - | - | -
R2358 | X21 + X1060 -> | compartment01 | - | - | -
R2441 | 2 X3584 -> X3801 | compartment01 | - | - | -
R2101 | X146 + X3301 -> X32 + X1582 | compartment01 | - | - | -
R2628 | X32 + X1401 -> X598 | compartment01 | - | - | -
R3738 | X695 + X1835 -> X324 + X3999 | compartment01 | - | - | -
R530 | X2410 + X3999 -> X2562 + X2733 | compartment01 | - | - | -
R1855 | X1977 + X3999 -> | compartment01 | - | - | -
R1956 | X3999 -> X1274 + X4089 | compartment01 | - | - | -
R366 | 2 X1274 -> X1009 | compartment01 | - | - | -
R508 | X3929 -> X594 + X1150 | compartment01 | - | - | -
R512 | X3266 -> X1473 + X1719 | compartment01 | - | - | -
R515 | X3541 -> 2 X2959 | compartment01 | - | - | -
R86 | X2959 -> X256 + X3279 | compartment01 | - | - | -
R4014 | 2 X256 -> X2430 + X2982 | compartment01 | - | - | -
R3926 | X2430 -> X3638 + X3758 | compartment01 | - | - | -
R1630 | X3638 + X3775 -> X2607 | compartment01 | - | - | -
R2148 | X2607 + X3754 -> | compartment01 | - | - | -
R3417 | X3758 -> 2 X2022 | compartment01 | - | - | -
R2664 | 2 X2022 -> X2928 | compartment01 | - | - | -
R2356 | X929 + X3279 -> | compartment01 | - | - | -
R550 | 2 X2959 -> X3659 | compartment01 | - | - | -
R477 | X3659 -> 2 X2031 | compartment01 | - | - | -
R2725 | X2031 -> X1185 + X4042 | compartment01 | - | - | -
R2573 | X3942 + X4042 -> X2343 | compartment01 | - | - | -
R3014 | X1513 + X2343 -> X3485 | compartment01 | - | - | -
R1164 | X2156 + X3659 -> X458 + X2116 | compartment01 | - | - | -
R109 | X458 -> 2 X3623 | compartment01 | - | - | -
R182 | X458 + X2088 -> X1257 | compartment01 | - | - | -
R2187 | X2959 + X3090 -> | compartment01 | - | - | -
R2318 | X1008 + X2959 -> | compartment01 | - | - | -
R2789 | 2 X2959 -> X578 + X1109 | compartment01 | - | - | -
R236 | X578 + X3052 -> X1782 | compartment01 | - | - | -
R3386 | X508 + X1782 -> | compartment01 | - | - | -
R516 | 2 X2143 -> X3772 | compartment01 | - | - | -
R517 | 2 X685 -> X2084 + X3547 | compartment01 | - | - | -
R1424 | X2084 -> 2 X3399 | compartment01 | - | - | -
R1809 | X555 + X2084 -> | compartment01 | - | - | -
R2100 | X2084 + X2996 -> X892 + X3660 | compartment01 | - | - | -
R409 | X1650 + X3660 -> | compartment01 | - | - | -
R420 | X2394 + X3660 -> X3984 | compartment01 | - | - | -
R2592 | X3197 + X3984 -> X1760 + X3245 | compartment01 | - | - | -
R3199 | X1487 + X1760 -> X1824 + X3786 | compartment01 | - | - | -
R2330 | X2632 + X3786 -> X3687 | compartment01 | - | - | -
R3041 | 2 X3687 -> X1547 + X1877 | compartment01 | - | - | -
R3068 | X3687 -> X246 + X1455 | compartment01 | - | - | -
R2911 | X1455 + X1952 -> X1288 + X1739 | compartment01 | - | - | -
R594 | X1731 + X1739 -> X3520 | compartment01 | - | - | -
R975 | X1739 + X2496 -> X3899 | compartment01 | - | - | -
R522 | X292 + X3899 -> X1470 | compartment01 | - | - | -
R1091 | 2 X1739 -> X2202 | compartment01 | - | - | -
R1616 | X1739 + X2621 -> | compartment01 | - | - | -
R2680 | X1739 + X3392 -> | compartment01 | - | - | -
R2994 | X1739 -> X2032 + X3052 | compartment01 | - | - | -
R608 | X3052 + X3821 -> | compartment01 | - | - | -
R3822 | X605 + X3052 -> X1274 | compartment01 | - | - | -
R91 | X3245 -> 2 X3970 | compartment01 | - | - | -
R3048 | X3245 + X3258 -> X1632 + X3325 | compartment01 | - | - | -
R1972 | X3325 + X3924 -> X132 + X1427 | compartment01 | - | - | -
R3345 | X3325 -> X459 + X1736 | compartment01 | - | - | -
R521 | 2 X2753 -> X1042 + X1423 | compartment01 | - | - | -
R941 | X1042 -> X1737 + X1908 | compartment01 | - | - | -
R2192 | 2 X1042 -> X1986 + X3354 | compartment01 | - | - | -
R2632 | X1986 + X2968 -> X1689 + X2458 | compartment01 | - | - | -
R2432 | X3354 -> X2103 + X2396 | compartment01 | - | - | -
R3170 | 2 X2103 -> X2482 + X2931 | compartment01 | - | - | -
R932 | X2482 + X3121 -> | compartment01 | - | - | -
R2638 | X1479 + X2482 -> X307 + X2715 | compartment01 | - | - | -
R3524 | X2715 -> 2 X2691 | compartment01 | - | - | -
R200 | X2003 + X2691 -> | compartment01 | - | - | -
R1716 | X2691 -> 2 X3400 | compartment01 | - | - | -
R2116 | X2147 + X2931 -> X527 | compartment01 | - | - | -
R3057 | X527 + X1894 -> | compartment01 | - | - | -
R3355 | X1839 + X2931 -> | compartment01 | - | - | -
R3719 | X1673 + X2103 -> X430 | compartment01 | - | - | -
R440 | X1179 + X1423 -> | compartment01 | - | - | -
R527 | X847 + X3465 -> | compartment01 | - | - | -
R528 | X455 -> X1607 + X1812 | compartment01 | - | - | -
R1449 | 2 X1607 -> X4 | compartment01 | - | - | -
R3928 | X4 -> 2 X1487 | compartment01 | - | - | -
R3800 | X1487 + X1810 -> X1914 | compartment01 | - | - | -
R1942 | 2 X1914 -> X1277 | compartment01 | - | - | -
R3459 | X1050 + X1607 -> | compartment01 | - | - | -
R1776 | X1812 + X3650 -> | compartment01 | - | - | -
R540 | 2 X1307 -> X367 | compartment01 | - | - | -
R544 | X2844 -> 2 X1654 | compartment01 | - | - | -
R547 | 2 X3151 -> X1381 + X1680 | compartment01 | - | - | -
R553 | X2309 -> X1001 + X4011 | compartment01 | - | - | -
R560 | X2987 + X3258 -> X704 + X1106 | compartment01 | - | - | -
R1077 | X1106 -> X1028 + X2748 | compartment01 | - | - | -
R1749 | X1106 + X3178 -> X1240 | compartment01 | - | - | -
R936 | X251 + X1240 -> X1472 + X3737 | compartment01 | - | - | -
R1299 | 2 X1240 -> X382 | compartment01 | - | - | -
R2981 | 2 X1240 -> X2563 | compartment01 | - | - | -
R3887 | X1106 + X2011 -> X103 + X3619 | compartment01 | - | - | -
R566 | X2576 -> X1536 + X1921 | compartment01 | - | - | -
R567 | 2 X2991 -> X2606 + X3165 | compartment01 | - | - | -
R1318 | 2 X2606 -> X3001 + X3600 | compartment01 | - | - | -
R4072 | 2 X2606 -> X3561 | compartment01 | - | - | -
R568 | 2 X72 -> X3904 | compartment01 | - | - | -
R284 | X1818 + X3904 -> X2836 + X3390 | compartment01 | - | - | -
R570 | 2 X2253 -> X1547 + X2399 | compartment01 | - | - | -
R578 | X655 -> 2 X480 | compartment01 | - | - | -
R582 | X671 + X2840 -> X3563 | compartment01 | - | - | -
R585 | X2086 -> X1585 + X2176 | compartment01 | - | - | -
R562 | X710 + X1585 -> X362 + X2156 | compartment01 | - | - | -
R1676 | 2 X2156 -> X177 + X2305 | compartment01 | - | - | -
R1419 | X362 + X2323 -> X701 + X3416 | compartment01 | - | - | -
R2823 | X1396 + X3416 -> | compartment01 | - | - | -
R3955 | 2 X362 -> X1130 + X2791 | compartment01 | - | - | -
R3156 | X1585 -> 2 X3390 | compartment01 | - | - | -
R274 | X2176 + X3302 -> X975 | compartment01 | - | - | -
R2783 | X2176 -> 2 X3080 | compartment01 | - | - | -
R3167 | X2579 + X3080 -> X3058 | compartment01 | - | - | -
R4005 | X3080 -> X198 + X497 | compartment01 | - | - | -
R589 | 2 X2258 -> X1059 | compartment01 | - | - | -
R968 | 2 X1059 -> X247 | compartment01 | - | - | -
R1274 | X1059 + X1752 -> | compartment01 | - | - | -
R596 | X83 + X1493 -> X224 + X3290 | compartment01 | - | - | -
R600 | 2 X1030 -> X3418 | compartment01 | - | - | -
R603 | X3841 -> 2 X1321 | compartment01 | - | - | -
R611 | 2 X2753 -> X3667 | compartment01 | - | - | -
R615 | X1008 + X2963 -> | compartment01 | - | - | -
R616 | 2 X3414 -> X1700 + X4088 | compartment01 | - | - | -
R2642 | X845 + X1700 -> X1292 + X4057 | compartment01 | - | - | -
R2884 | X1292 + X2355 -> X362 + X3273 | compartment01 | - | - | -
R2338 | 2 X3273 -> X1508 + X2414 | compartment01 | - | - | -
R1581 | X111 + X4057 -> X2740 + X3865 | compartment01 | - | - | -
R3202 | X2740 -> 2 X3549 | compartment01 | - | - | -
R1269 | 2 X3549 -> X2911 | compartment01 | - | - | -
R3605 | 2 X3549 -> X2028 | compartment01 | - | - | -
R3243 | X668 + X2028 -> X1507 + X2193 | compartment01 | - | - | -
R3104 | X1903 + X2193 -> | compartment01 | - | - | -
R688 | 2 X3865 -> X454 | compartment01 | - | - | -
R2764 | X502 + X3865 -> | compartment01 | - | - | -
R1879 | X4057 -> 2 X724 | compartment01 | - | - | -
R613 | X2830 + X4088 -> X1890 | compartment01 | - | - | -
R1907 | X2332 + X4088 -> X2484 + X3546 | compartment01 | - | - | -
R1922 | X2369 + X2484 -> X2563 + X3816 | compartment01 | - | - | -
R3269 | X864 + X4088 -> X760 + X2522 | compartment01 | - | - | -
R1731 | X760 + X2821 -> | compartment01 | - | - | -
R619 | 2 X2038 -> X3387 | compartment01 | - | - | -
R620 | X991 + X1163 -> X2469 | compartment01 | - | - | -
R625 | 2 X2459 -> X1378 | compartment01 | - | - | -
R629 | X1496 -> 2 X869 | compartment01 | - | - | -
R630 | 2 X29 -> X3201 | compartment01 | - | - | -
R637 | X376 -> 2 X881 | compartment01 | - | - | -
R648 | X137 -> X2271 + X4095 | compartment01 | - | - | -
R3579 | X417 + X2271 -> | compartment01 | - | - | -
R649 | 2 X442 -> X149 + X3285 | compartment01 | - | - | -
R656 | X814 -> X283 + X870 | compartment01 | - | - | -
R3949 | X870 -> X13 + X3268 | compartment01 | - | - | -